Cardiolipin Biosynthesis CL(15:0/17:0/i-19:0/i-21:0) (SMP0205094)

Organism: Homo sapiens
Category: Metabolic

Description:
Cardiolipin (CL) is an important component of the inner mitochondrial membrane where it constitutes about 20% of the total lipid composition. It is essential for the optimal function of numerous enzymes that are involved in mitochondrial energy metabolism (Wikipedia). Cardiolipin biosynthesis occurs mainly in the mitochondria, but there also exists an alternative synthesis route for CDP-diacylglycerol that takes place in the endoplasmic reticulum. This second route may supplement this pathway. All membrane-localized enzymes are coloured dark green in the image. First, dihydroxyacetone phosphate (or glycerone phosphate) from glycolysis is used by the cytosolic enzyme glycerol-3-phosphate dehydrogenase [NAD(+)] to synthesize sn-glycerol 3-phosphate. Second, the mitochondrial outer membrane enzyme glycerol-3-phosphate acyltransferase esterifies an acyl-group to the sn-1 position of sn-glycerol 3-phosphate to form 1-acyl-sn-glycerol 3-phosphate (lysophosphatidic acid or LPA). Third, the enzyme 1-acyl-sn-glycerol-3-phosphate acyltransferase converts LPA into phosphatidic acid (PA or 1,2-diacyl-sn-glycerol 3-phosphate) by esterifying an acyl-group to the sn-2 position of the glycerol backbone. PA is then transferred to the inner mitochondrial membrane to continue cardiolipin synthesis. Fourth, magnesium-dependent phosphatidate cytidylyltransferase catalyzes the conversion of PA into CDP-diacylglycerol. Fifth, CDP-diacylglycerol--glycerol-3-phosphate 3-phosphatidyltransferase synthesizes phosphatidylglycerophosphate (PGP). Sixth, phosphatidylglycerophosphatase and protein-tyrosine phosphatase dephosphorylates PGP to form phosphatidylglycerol (PG). Last, cardiolipin synthase catalyzes the synthesis of cardiolipin by transferring a phosphatidyl group from a second CDP-diacylglycerol to PG. It requires a divalent metal cation cofactor.

Reactions among these elements:
1. Dihydroxyacetone phosphate + NADH => Glycerol 3-phosphate + NAD; catalyst: Glycerol-3-phosphate dehydrogenase [NAD(+)], cytoplasmic (GPD1)
2. Pentadecanoyl-CoA + Glycerol 3-phosphate => Coenzyme A + LysoPA(15:0/0:0); catalyst: Glycerol-3-phosphate acyltransferase (GPAM), glycerol-3-phosphate acyltransferase

Proteins:
Glycerol-3-phosphate dehydrogenase [NAD(+)], cytoplasmic (GPD1, P21695); 1-Acyl-sn-glycerol-3-phosphate acyltransferase epsilon (AGPAT5, Q9NUQ2); Phosphatidate cytidylyltransferase 2 (CDS2, O95674); CDP-diacylglycerol--glycerol-3-phosphate 3-phosphatidyltransferase, mitochondrial (PGS1, Q32NB8); Phosphatidylglycerophosphatase and protein-tyrosine phosphatase 1 (PTPMT1, Q8WUK0); Cardiolipin synthase (CRLS1, Q9UJA2); Glycerol-3-phosphate acyltransferase

Genes in the diagram:
GPAM

Metabolites:
CDP-DG(i-19:0/i-21:0); Coenzyme A; Cytidine monophosphate; Cytidine triphosphate; Dihydroxyacetone phosphate; Glycerol 3-phosphate; Heptadecanoyl-CoA; Hydrogen Ion; LysoPA(15:0/0:0); NAD; NADH; Pentadecanoyl-CoA; PG(16:0/16:0); Phosphate; Pyrophosphate; Water

References:
PMID 16678169, PMID 21173190, PMID 22409430, PMID 18238778, PMID 16460752, PMID 24549054, PMID 7772607, PMID 14702039, PMID 17974005